Pathway: Microbial metabolism in diverse environments - Burkholderia cenocepacia HI2424 (part 3 of 3)
KEGG pathway bch01120
Organism: Burkholderia cenocepacia HI2424 (Prokaryotes > Bacteria > Betaproteobacteria > Burkholderia)
The steps and any description are KEGG's general ones. This genome's genes are matched to them by orthology.

Further reactions:
- L-Homoserine <=> L-Aspartate 4-semialdehyde. L-Homoserine + NAD+ <=> L-Aspartate 4-semialdehyde + NADH + H+ (R01773, EC 1.1.1.3). Catalysed by homoserine dehydrogenase: Bcen2424_1854.
- L-Homoserine <=> L-Aspartate 4-semialdehyde. L-Homoserine + NADP+ <=> L-Aspartate 4-semialdehyde + NADPH + H+ (R01775, EC 1.1.1.3). Catalysed by homoserine dehydrogenase: Bcen2424_1854.
- L-Homoserine <=> O-Succinyl-L-homoserine. Succinyl-CoA + L-Homoserine <=> CoA + O-Succinyl-L-homoserine (R01777, EC 2.3.1.46). Catalysed by homoserine O-acetyltransferase/O-succinyltransferase: Bcen2424_3099.
- Pectate <=> Digalacturonate. Pectate + H2O <=> Digalacturonate + Pectate (R02360, EC 3.2.1.15). Catalysed by polygalacturonase: Bcen2424_3277, Bcen2424_6029, Bcen2424_6920.
- L-Rhamnofuranose <=> L-Rhamnono-1,4-lactone. L-Rhamnofuranose + NAD+ <=> L-Rhamnono-1,4-lactone + NADH + H+ (R03942, EC 1.1.1.173). Catalysed by L-rhamnose 1-dehydrogenase: Bcen2424_6635.
- L-Rhamnonate <=> 2-Dehydro-3-deoxy-L-rhamnonate. L-Rhamnonate <=> 2-Dehydro-3-deoxy-L-rhamnonate + H2O (R03774, EC 4.2.1.90). Catalysed by L-rhamnonate dehydratase: Bcen2424_6636.
- 2,4-Diketo-3-deoxy-L-fuconate <=> (S)-Lactate. 2,4-Diketo-3-deoxy-L-fuconate + H2O <=> (S)-Lactate + Pyruvate (R10691, EC 3.7.1.26). Catalysed by 2,4-didehydro-3-deoxy-L-rhamnonate hydrolase: Bcen2424_5042, Bcen2424_5776.
- (4R,7R)-4-Isopropenyl-7-methyl-2-oxo-oxepanone <=> (3R)-6-Hydroxy-3-isopropenyl-heptanoate. (4R,7R)-4-Isopropenyl-7-methyl-2-oxo-oxepanone + H2O <=> (3R)-6-Hydroxy-3-isopropenyl-heptanoate (R06390, EC 3.1.1.83). Catalysed by epsilon-lactone hydrolase: Bcen2424_2747.
- epsilon-Caprolactone <=> 6-Hydroxyhexanoic acid. epsilon-Caprolactone + H2O <=> 6-Hydroxyhexanoic acid (R03751, EC 3.1.1.17, 3.1.1.83). Catalysed by gluconolactonase: Bcen2424_5396; epsilon-lactone hydrolase: Bcen2424_2747.
- 4-Hydroxyphenylacetate <=> 3,4-Dihydroxyphenylacetate. 4-Hydroxyphenylacetate + Oxygen + NADH + H+ <=> 3,4-Dihydroxyphenylacetate + NAD+ + H2O (R02698, EC 1.14.14.9). Catalysed by 4-hydroxyphenylacetate 3-monooxygenase: Bcen2424_3700; flavin reductase (NADH): Bcen2424_3609.
- N-Succinyl-LL-2,6-diaminoheptanedioate <=> LL-2,6-Diaminoheptanedioate. N-Succinyl-LL-2,6-diaminoheptanedioate + H2O <=> Succinate + LL-2,6-Diaminoheptanedioate (R02734, EC 3.5.1.18). Catalysed by succinyl-diaminopimelate desuccinylase: Bcen2424_2032, Bcen2424_6609.
- LL-2,6-Diaminoheptanedioate <=> meso-2,6-Diaminoheptanedioate (R02735, EC 5.1.1.7). Catalysed by diaminopimelate epimerase: Bcen2424_3085, Bcen2424_5599.
- meso-2,6-Diaminoheptanedioate <=> L-Lysine. meso-2,6-Diaminoheptanedioate <=> L-Lysine + CO2 (R00451, EC 4.1.1.20). Catalysed by diaminopimelate decarboxylase: Bcen2424_4883, Bcen2424_6013.
- 4-Hydroxy-3-methoxy-benzaldehyde <=> Vanillate. 4-Hydroxy-3-methoxy-benzaldehyde + NAD+ + H2O <=> Vanillate + NADH + H+ (R05699, EC 1.2.1.67). Catalysed by vanillin dehydrogenase: Bcen2424_5635.
- Vanillate <=> 3,4-Dihydroxybenzoate. Vanillate + Oxygen + NADH + H+ <=> 3,4-Dihydroxybenzoate + NAD+ + H2O + Formaldehyde (R05274, EC 1.14.13.82). Catalysed by vanillate monooxygenase: Bcen2424_5243; vanillate monooxygenase ferredoxin subunit: Bcen2424_5244.
- L-Fuculose 1-phosphate <=> (S)-Lactaldehyde + Glycerone phosphate. L-Fuculose 1-phosphate <=> Glycerone phosphate + (S)-Lactaldehyde (R02262, EC 4.1.2.17). Catalysed by L-fuculose-phosphate aldolase: Bcen2424_5614.
- 2-Carboxy-2,5-dihydro-5-oxofuran-2-acetate <=> 3-Carboxy-cis,cis-muconate (R03307, EC 5.5.1.2). Catalysed by 3-carboxy-cis,cis-muconate cycloisomerase: Bcen2424_5748.
- 2-Carboxy-2,5-dihydro-5-oxofuran-2-acetate <=> 2-Oxo-2,3-dihydrofuran-5-acetate. 2-Carboxy-2,5-dihydro-5-oxofuran-2-acetate <=> 2-Oxo-2,3-dihydrofuran-5-acetate + CO2 (R03470, EC 4.1.1.44). Catalysed by 4-carboxymuconolactone decarboxylase: Bcen2424_1843, Bcen2424_3662, Bcen2424_4087, Bcen2424_5750, Bcen2424_6060.
- 3-Hydroxy-3-(4-methylpent-3-en-1-yl)glutaryl-CoA <=> 7-Methyl-3-oxo-6-octenoyl-CoA. 3-Hydroxy-3-(4-methylpent-3-en-1-yl)glutaryl-CoA <=> 7-Methyl-3-oxo-6-octenoyl-CoA + Acetate (R08090, EC 4.1.3.4). Catalysed by hydroxymethylglutaryl-CoA lyase: Bcen2424_1692, Bcen2424_2959, Bcen2424_5465.
- 7-Methyl-3-oxo-6-octenoyl-CoA <=> 5-Methylhex-4-enoyl-CoA + Acetyl-CoA. 7-Methyl-3-oxo-6-octenoyl-CoA + CoA <=> 5-Methylhex-4-enoyl-CoA + Acetyl-CoA (R08091, EC 2.3.1.16). Catalysed by acetyl-CoA acyltransferase: Bcen2424_2719.
- (2E)-5-Methylhexa-2,4-dienoyl-CoA <=> 3-Hydroxy-5-methylhex-4-enoyl-CoA. (2E)-5-Methylhexa-2,4-dienoyl-CoA + H2O <=> 3-Hydroxy-5-methylhex-4-enoyl-CoA (R08093, EC 4.2.1.17). Catalysed by enoyl-CoA hydratase: Bcen2424_0176, Bcen2424_0544.
- 5-Methyl-3-oxo-4-hexenoyl-CoA <=> 3-Methylcrotonyl-CoA. 5-Methyl-3-oxo-4-hexenoyl-CoA + CoA <=> 3-Methylcrotonyl-CoA + Acetyl-CoA (R08095, EC 2.3.1.16). Catalysed by acetyl-CoA acyltransferase: Bcen2424_2719.
- 4-Hydroxyphenylglyoxylate <=> 4-Hydroxybenzaldehyde. 4-Hydroxyphenylglyoxylate <=> 4-Hydroxybenzaldehyde + CO2 (R02672, EC 4.1.1.7). Catalysed by benzoylformate decarboxylase: Bcen2424_2583.
- 2-Chloromaleylacetate <=> 2-Maleylacetate. 2-Chloromaleylacetate + NADH <=> 2-Maleylacetate + NAD+ + Cl- (R05355, EC 1.3.1.32). Catalysed by maleylacetate reductase: Bcen2424_3432.
- 2-Aminoethylphosphonate <=> Phosphonoacetaldehyde. 2-Aminoethylphosphonate + Pyruvate <=> Phosphonoacetaldehyde + L-Alanine (R04152, EC 2.6.1.37). Catalysed by 2-aminoethylphosphonate-pyruvate transaminase: Bcen2424_4119, Bcen2424_5301.
- O-Phospho-L-serine <=> 3-Phosphonooxypyruvate. O-Phospho-L-serine + 2-Oxoglutarate <=> 3-Phosphonooxypyruvate + L-Glutamate (R04173, EC 2.6.1.52). Catalysed by phosphoserine aminotransferase: Bcen2424_1042.
- 2,3,4,5-Tetrahydrodipicolinate <=> (2S,4S)-4-Hydroxy-2,3,4,5-tetrahydrodipicolinate. 2,3,4,5-Tetrahydrodipicolinate + NAD+ + H2O <=> (2S,4S)-4-Hydroxy-2,3,4,5-tetrahydrodipicolinate + NADH + H+ (R04198, EC 1.17.1.8). Catalysed by 4-hydroxy-tetrahydrodipicolinate reductase: Bcen2424_0651.
- 2,3,4,5-Tetrahydrodipicolinate <=> (2S,4S)-4-Hydroxy-2,3,4,5-tetrahydrodipicolinate. 2,3,4,5-Tetrahydrodipicolinate + NADP+ + H2O <=> (2S,4S)-4-Hydroxy-2,3,4,5-tetrahydrodipicolinate + NADPH + H+ (R04199, EC 1.17.1.8). Catalysed by 4-hydroxy-tetrahydrodipicolinate reductase: Bcen2424_0651.
- 3-Chloro-cis,cis-muconate <=> Protoanemonin. 3-Chloro-cis,cis-muconate <=> Protoanemonin + Hydrochloric acid + CO2 (R05390, EC 5.5.1.1). Catalysed by muconate cycloisomerase: Bcen2424_3770.
- Protoanemonin <=> cis-Acetylacrylate. Protoanemonin + H2O <=> cis-Acetylacrylate (R05510, EC 3.1.1.45). Catalysed by carboxymethylenebutenolidase: Bcen2424_0276, Bcen2424_3874, Bcen2424_6207, Bcen2424_6771.
- 2-Bromomaleylacetate <=> 2-Maleylacetate. 2-Bromomaleylacetate + NADH + H+ <=> 2-Maleylacetate + NAD+ + Bromide (R07781, EC 1.3.1.32). Catalysed by maleylacetate reductase: Bcen2424_3432.
- 2,3,4,5-Tetrahydrodipicolinate <=> N-Succinyl-2-L-amino-6-oxoheptanedioate. Succinyl-CoA + 2,3,4,5-Tetrahydrodipicolinate + H2O <=> CoA + N-Succinyl-2-L-amino-6-oxoheptanedioate (R04365, EC 2.3.1.117). Catalysed by 2,3,4,5-tetrahydropyridine-2,6-dicarboxylate N-succinyltransferase: Bcen2424_2030.
- N-Succinyl-LL-2,6-diaminoheptanedioate <=> N-Succinyl-2-L-amino-6-oxoheptanedioate. N-Succinyl-LL-2,6-diaminoheptanedioate + 2-Oxoglutarate <=> N-Succinyl-2-L-amino-6-oxoheptanedioate + L-Glutamate (R04475, EC 2.6.1.17). Catalysed by acetylornithine/N-succinyldiaminopimelate aminotransferase: Bcen2424_2491; N-succinyldiaminopimelate aminotransferase: Bcen2424_2029.
- cis-4-Carboxymethylenebut-2-en-4-olide <=> 2-Maleylacetate. cis-4-Carboxymethylenebut-2-en-4-olide + H2O <=> 2-Maleylacetate (R03893, EC 3.1.1.45). Catalysed by carboxymethylenebutenolidase: Bcen2424_0276, Bcen2424_3874, Bcen2424_6207, Bcen2424_6771.
- 3-Sulfocatechol <=> 2-Hydroxymuconate. 3-Sulfocatechol + Oxygen + H2O <=> 2-Hydroxymuconate + Sulfite (R07795, EC 1.13.11.2). Catalysed by catechol 2,3-dioxygenase: Bcen2424_6725.
- Ethanol <=> Acetaldehyde. Ethanol + 2 Ferricytochrome c <=> 2 Ferrocytochrome c + Acetaldehyde + 2 H+ (R05198, EC 1.1.2.8). Catalysed by alcohol dehydrogenase (cytochrome c): Bcen2424_5126.
- 2-Chloroethanol <=> Chloroacetaldehyde. 2-Chloroethanol + 2 Ferricytochrome c <=> Chloroacetaldehyde + 2 Ferrocytochrome c + 2 H+ (R05285, EC 1.1.2.8). Catalysed by alcohol dehydrogenase (cytochrome c): Bcen2424_5126.
- Chloroacetaldehyde <=> Chloroacetic acid. Chloroacetaldehyde + NAD+ + H2O <=> Chloroacetic acid + NADH + H+ (R05286, EC 1.2.1.3). Catalysed by aldehyde dehydrogenase (NAD+): Bcen2424_1758, Bcen2424_2418, Bcen2424_3431, Bcen2424_4655, Bcen2424_5904, Bcen2424_6094, Bcen2424_6671.
- Chloroacetic acid <=> Glycolate. Chloroacetic acid + H2O <=> Glycolate + Hydrochloric acid (R05287, EC 3.8.1.2, 3.8.1.3). Catalysed by 2-haloacid dehalogenase: Bcen2424_0516, Bcen2424_2051, Bcen2424_4051, Bcen2424_6682; haloacetate dehalogenase: Bcen2424_2964, Bcen2424_6337.
- 4-Methylmuconolactone <=> 3-Methyl-cis,cis-hexadienedioate (R05300, EC 5.5.1.1). Catalysed by muconate cycloisomerase: Bcen2424_3770.
- trans-3-Chloro-2-propene-1-ol <=> trans-3-Chloroallyl aldehyde. trans-3-Chloro-2-propene-1-ol + NAD+ <=> trans-3-Chloroallyl aldehyde + NADH + H+ (R05233, EC 1.1.1.1). Catalysed by alcohol dehydrogenase: Bcen2424_3424; S-(hydroxymethyl)glutathione dehydrogenase / alcohol dehydrogenase: Bcen2424_2604; alcohol dehydrogenase, propanol-preferring: Bcen2424_4438.
- trans-3-Chloroallyl aldehyde <=> trans-3-Chloroacrylic acid. trans-3-Chloroallyl aldehyde + H2O <=> trans-3-Chloroacrylic acid + 2 H+ (R05237, EC 1.2.1.3). Catalysed by aldehyde dehydrogenase (NAD+): Bcen2424_1758, Bcen2424_2418, Bcen2424_3431, Bcen2424_4655, Bcen2424_5904, Bcen2424_6094, Bcen2424_6671.
- cis-3-Chloro-2-propene-1-ol <=> cis-3-Chloroallyl aldehyde. cis-3-Chloro-2-propene-1-ol + NAD+ <=> cis-3-Chloroallyl aldehyde + NADH + H+ (R05234, EC 1.1.1.1). Catalysed by alcohol dehydrogenase: Bcen2424_3424; S-(hydroxymethyl)glutathione dehydrogenase / alcohol dehydrogenase: Bcen2424_2604; alcohol dehydrogenase, propanol-preferring: Bcen2424_4438.
- cis-3-Chloroallyl aldehyde <=> cis-3-Chloroacrylic acid. cis-3-Chloroallyl aldehyde + H2O <=> cis-3-Chloroacrylic acid + 2 H+ (R05238, EC 1.2.1.3). Catalysed by aldehyde dehydrogenase (NAD+): Bcen2424_1758, Bcen2424_2418, Bcen2424_3431, Bcen2424_4655, Bcen2424_5904, Bcen2424_6094, Bcen2424_6671.
- 2,4-Dichlorophenoxyacetate <=> 2,4-Dichlorophenol. 2,4-Dichlorophenoxyacetate + 2-Oxoglutarate + Oxygen <=> 2,4-Dichlorophenol + Glyoxylate + Succinate + CO2 (R05419, EC 1.14.11.-). Catalysed by 2,4-dichlorophenoxyacetate dioxygenase: Bcen2424_6627.
- 3-Vinylcatechol <=> 2-Hydroxy-6-oxoocta-2,4,7-trienoate. 3-Vinylcatechol + Oxygen <=> 2-Hydroxy-6-oxoocta-2,4,7-trienoate (R05404, EC 1.13.11.2). Catalysed by catechol 2,3-dioxygenase: Bcen2424_6725.
- Phenylacetaldehyde <=> Phenylacetic acid. Phenylacetaldehyde + NAD+ + H2O <=> Phenylacetic acid + NADH + H+ (R02536, EC 1.2.1.39). Catalysed by phenylacetaldehyde dehydrogenase: Bcen2424_4781, Bcen2424_5056, Bcen2424_6714.
- Benzoylacetyl-CoA <=> Benzoyl-CoA. Benzoylacetyl-CoA + CoA <=> Benzoyl-CoA + Acetyl-CoA (R05506, EC 2.3.1.16). Catalysed by acetyl-CoA acyltransferase: Bcen2424_2719.
- 3-(3-Hydroxyphenyl)propanoic acid <=> 3-(2,3-Dihydroxyphenyl)propanoate. 3-(3-Hydroxyphenyl)propanoic acid + Oxygen + NADH + H+ <=> 3-(2,3-Dihydroxyphenyl)propanoate + H2O + NAD+ (R06786, EC 1.14.13.127). Catalysed by 3-(3-hydroxy-phenyl)propionate hydroxylase: Bcen2424_0161, Bcen2424_0817, Bcen2424_5774, Bcen2424_6722.
- Phenylpropanoate <=> cis-3-(Carboxy-ethyl)-3,5-cyclo-hexadiene-1,2-diol. Phenylpropanoate + Oxygen + NADH + H+ <=> cis-3-(Carboxy-ethyl)-3,5-cyclo-hexadiene-1,2-diol + NAD+ (R06782, EC 1.14.12.19). Catalysed by 3-phenylpropionate/trans-cinnamate dioxygenase ferredoxin reductase component: Bcen2424_2680, Bcen2424_4699; 3-phenylpropionate/trans-cinnamate dioxygenase ferredoxin component: Bcen2424_2681, Bcen2424_4711.
- 4-Chlorophenoxyacetate <=> 4-Chlorophenol. 4-Chlorophenoxyacetate + 2-Oxoglutarate + Oxygen <=> 4-Chlorophenol + Glyoxylate + Succinate + CO2 (R05493, EC 1.14.11.-). Catalysed by 2,4-dichlorophenoxyacetate dioxygenase: Bcen2424_6627.
- 4-Chlorocatechol <=> 3-Chloro-cis,cis-muconate. 4-Chlorocatechol + Oxygen <=> 3-Chloro-cis,cis-muconate (R04258, EC 1.13.11.1). Catalysed by catechol 1,2-dioxygenase: Bcen2424_3769, Bcen2424_6523.
- 4-Chlorocatechol <=> 5-Chloro-2-hydroxymuconic semialdehyde. 4-Chlorocatechol + Oxygen <=> 5-Chloro-2-hydroxymuconic semialdehyde (R05406, EC 1.13.11.2). Catalysed by catechol 2,3-dioxygenase: Bcen2424_6725.
- cis-2-Chloro-4-carboxymethylenebut-2-en-1,4-olide <=> 2-Chloromaleylacetate. cis-2-Chloro-4-carboxymethylenebut-2-en-1,4-olide + H2O <=> 2-Chloromaleylacetate (R05511, EC 3.1.1.45). Catalysed by carboxymethylenebutenolidase: Bcen2424_0276, Bcen2424_3874, Bcen2424_6207, Bcen2424_6771.
- trans-4-Carboxymethylenebut-2-en-4-olide <=> 2-Maleylacetate. trans-4-Carboxymethylenebut-2-en-4-olide + H2O <=> 2-Maleylacetate (R06838, EC 3.1.1.45). Catalysed by carboxymethylenebutenolidase: Bcen2424_0276, Bcen2424_3874, Bcen2424_6207, Bcen2424_6771.
- Urea-1-carboxylate <=> CO2. Urea-1-carboxylate + H2O <=> 2 CO2 + 2 Ammonia (R00005, EC 3.5.1.54). Catalysed by allophanate hydrolase: Bcen2424_5922.
- D-Mannonate <=> 2-Dehydro-3-deoxy-D-gluconate. D-Mannonate <=> 2-Dehydro-3-deoxy-D-gluconate + H2O (R05606, EC 4.2.1.8). Catalysed by mannonate dehydratase: Bcen2424_4493.
- Ferulate <=> Feruloyl-CoA. Ferulate + CoA + ATP <=> Feruloyl-CoA + Products of ATP breakdown (R05744, EC 6.2.1.34). Catalysed by trans-feruloyl-CoA synthase: Bcen2424_0116, Bcen2424_5634.
- N-Cyclohexylformamide <=> Cyclohexyl isocyanide. N-Cyclohexylformamide <=> Cyclohexyl isocyanide + H2O (R05771, EC 4.2.1.103). Catalysed by cyclohexyl-isocyanide hydratase: Bcen2424_2658.
- (4S,7R)-4-Isopropenyl-7-methyl-2-oxo-oxepanone <=> (3S)-6-Hydroxy-3-isopropenyl-heptanoate. (4S,7R)-4-Isopropenyl-7-methyl-2-oxo-oxepanone + H2O <=> (3S)-6-Hydroxy-3-isopropenyl-heptanoate (R06392, EC 3.1.1.83). Catalysed by epsilon-lactone hydrolase: Bcen2424_2747.
- Limonene-1,2-epoxide <=> Limonene-1,2-diol. Limonene-1,2-epoxide + H2O <=> Limonene-1,2-diol (R05784, EC 3.3.2.8). Catalysed by limonene-1,2-epoxide hydrolase: Bcen2424_5375.
- 2,5-Dichloro-carboxymethylenebut-2-en-4-olide <=> 2,5-Dichloro-4-oxohex-2-enedioate. 2,5-Dichloro-carboxymethylenebut-2-en-4-olide + H2O <=> 2,5-Dichloro-4-oxohex-2-enedioate (R06835, EC 3.1.1.45). Catalysed by carboxymethylenebutenolidase: Bcen2424_0276, Bcen2424_3874, Bcen2424_6207, Bcen2424_6771.
- 2,5-Dichloro-4-oxohex-2-enedioate <=> 2-Chloro-3-oxoadipate. 2,5-Dichloro-4-oxohex-2-enedioate + 2 NADH + 2 H+ <=> 2-Chloro-3-oxoadipate + Hydrochloric acid + 2 NAD+ (R06848, EC 1.3.1.32). Catalysed by maleylacetate reductase: Bcen2424_3432.
- 4-Hydroxyphenacyl alcohol <=> 4-Hydroxybenzoate. 4-Hydroxyphenacyl alcohol + Oxygen <=> 4-Hydroxybenzoate + Formate (R01305, EC 1.13.11.41). Catalysed by 2,4'-dihydroxyacetophenone dioxygenase: Bcen2424_4308, Bcen2424_5728.
- 1-Hydroxymethylnaphthalene <=> 1-Naphthaldehyde. 1-Hydroxymethylnaphthalene + NAD+ <=> 1-Naphthaldehyde + NADH + H+ (R06917, EC 1.1.1.1). Catalysed by alcohol dehydrogenase: Bcen2424_3424; S-(hydroxymethyl)glutathione dehydrogenase / alcohol dehydrogenase: Bcen2424_2604; alcohol dehydrogenase, propanol-preferring: Bcen2424_4438.
- (2-Naphthyl)methanol <=> 2-Naphthaldehyde. (2-Naphthyl)methanol + NAD+ <=> 2-Naphthaldehyde + NADH + H+ (R06927, EC 1.1.1.1). Catalysed by alcohol dehydrogenase: Bcen2424_3424; S-(hydroxymethyl)glutathione dehydrogenase / alcohol dehydrogenase: Bcen2424_2604; alcohol dehydrogenase, propanol-preferring: Bcen2424_4438.
- Phenylacetonitrile <=> 2-Phenylacetamide. Phenylacetonitrile + H2O <=> 2-Phenylacetamide (R07854, EC 4.2.1.84). Catalysed by nitrile hydratase subunit alpha: Bcen2424_4284; nitrile hydratase subunit beta: Bcen2424_4283.
- 2-Phenylacetamide <=> Phenylacetic acid. 2-Phenylacetamide + H2O <=> Phenylacetic acid + Ammonia (R02540, EC 3.5.1.4). Catalysed by amidase: Bcen2424_0275, Bcen2424_3272, Bcen2424_3512, Bcen2424_3612, Bcen2424_4287, Bcen2424_4629, Bcen2424_4689, Bcen2424_6915.
- Phenylacetonitrile <=> Phenylacetic acid. Phenylacetonitrile + 2 H2O <=> Phenylacetic acid + Ammonia (R07855, EC 3.5.5.1). Catalysed by nitrilase: Bcen2424_0704.
- alpha-Oxo-benzeneacetic acid <=> Benzaldehyde. alpha-Oxo-benzeneacetic acid <=> Benzaldehyde + CO2 (R01764, EC 4.1.1.7). Catalysed by benzoylformate decarboxylase: Bcen2424_2583.
- Bromoxynil <=> 3,5-Dibromo-4-hydroxybenzamide. Bromoxynil + H2O <=> 3,5-Dibromo-4-hydroxybenzamide (R07780, EC 4.2.1.84). Catalysed by nitrile hydratase subunit alpha: Bcen2424_4284; nitrile hydratase subunit beta: Bcen2424_4283.
- Thiobenzamide <=> Thiobenzamide S-oxide. Thiobenzamide + Oxygen + NADPH + H+ <=> Thiobenzamide S-oxide + NADP+ + H2O (R07836, EC 1.14.13.-). Catalysed by monooxygenase: Bcen2424_3664.
- Thiobenzamide S-oxide <=> Thiobenzamide S,S-dioxide. Thiobenzamide S-oxide + NADPH + H+ + Oxygen <=> Thiobenzamide S,S-dioxide + NADP+ + H2O (R07837, EC 1.14.13.-). Catalysed by monooxygenase: Bcen2424_3664.
- Benzonitrile <=> Benzoate. Benzonitrile + 2 H2O <=> Benzoate + Ammonia (R05591, EC 3.5.5.1). Catalysed by nitrilase: Bcen2424_0704.
- Benzonitrile <=> Benzamide. Benzonitrile + H2O <=> Benzamide (R05596, EC 4.2.1.84). Catalysed by nitrile hydratase subunit alpha: Bcen2424_4284; nitrile hydratase subunit beta: Bcen2424_4283.
- Benzamide <=> Benzoate. Benzamide + H2O <=> Benzoate + Ammonia (R05590, EC 3.5.1.4). Catalysed by amidase: Bcen2424_0275, Bcen2424_3272, Bcen2424_3512, Bcen2424_3612, Bcen2424_4287, Bcen2424_4629, Bcen2424_4689, Bcen2424_6915.
- Trinitrotoluene <=> 4-Hydroxylamino-2,6-dinitrotoluene. Trinitrotoluene + 2 NADPH + 2 H+ <=> 4-Hydroxylamino-2,6-dinitrotoluene + 2 NADP+ + H2O (R08014, EC 1.-.-.-). Catalysed by N-ethylmaleimide reductase: Bcen2424_1240, Bcen2424_3264, Bcen2424_5377, Bcen2424_5413, Bcen2424_6353, Bcen2424_6853, Bcen2424_6908.
- Trinitrotoluene <=> 4-Hydroxylamino-2,6-dinitrotoluene. Trinitrotoluene + 2 NADH + 2 H+ <=> 4-Hydroxylamino-2,6-dinitrotoluene + 2 NAD+ + H2O (R08017, EC 1.-.-.-). Catalysed by N-ethylmaleimide reductase: Bcen2424_1240, Bcen2424_3264, Bcen2424_5377, Bcen2424_5413, Bcen2424_6353, Bcen2424_6853, Bcen2424_6908.
- Trinitrotoluene <=> 2-Hydroxylamino-4,6-dinitrotoluene. Trinitrotoluene + 2 NADH + 2 H+ <=> 2-Hydroxylamino-4,6-dinitrotoluene + 2 NAD+ + H2O (R08042, EC 1.-.-.-). Catalysed by N-ethylmaleimide reductase: Bcen2424_1240, Bcen2424_3264, Bcen2424_5377, Bcen2424_5413, Bcen2424_6353, Bcen2424_6853, Bcen2424_6908.
- 2-Fluorobenzoate <=> 2-Fluorocyclohexadiene-cis,cis-1,2-diol-1-carboxylate. 2-Fluorobenzoate + NADH + H+ + Oxygen <=> 2-Fluorocyclohexadiene-cis,cis-1,2-diol-1-carboxylate + NAD+ (R08100, EC 1.14.12.10). Catalysed by benzoate/toluate 1,2-dioxygenase subunit alpha: Bcen2424_6524; benzoate/toluate 1,2-dioxygenase subunit beta: Bcen2424_6525; benzoate/toluate 1,2-dioxygenase reductase component: Bcen2424_6526.
- 2-Fluorobenzoate <=> 6-Fluorocyclohexadiene-cis,cis-1,2-diol-1-carboxylate. 2-Fluorobenzoate + NADH + H+ + Oxygen <=> 6-Fluorocyclohexadiene-cis,cis-1,2-diol-1-carboxylate + NAD+ (R08101, EC 1.14.12.10). Catalysed by benzoate/toluate 1,2-dioxygenase subunit alpha: Bcen2424_6524; benzoate/toluate 1,2-dioxygenase subunit beta: Bcen2424_6525; benzoate/toluate 1,2-dioxygenase reductase component: Bcen2424_6526.
- 3-Fluorocatechol <=> 2-Fluoro-cis,cis-muconate. 3-Fluorocatechol + Oxygen <=> 2-Fluoro-cis,cis-muconate (R08114, EC 1.13.11.1). Catalysed by catechol 1,2-dioxygenase: Bcen2424_3769, Bcen2424_6523.
- 5-Fluoromuconolactone <=> 2-Maleylacetate. 5-Fluoromuconolactone + H2O <=> 2-Maleylacetate + Hydrofluoric acid (R08120, EC 3.1.1.45). Catalysed by carboxymethylenebutenolidase: Bcen2424_0276, Bcen2424_3874, Bcen2424_6207, Bcen2424_6771.
- 4-Fluorocatechol <=> 3-Fluoro-cis,cis-muconate. 4-Fluorocatechol + Oxygen <=> 3-Fluoro-cis,cis-muconate (R08115, EC 1.13.11.1). Catalysed by catechol 1,2-dioxygenase: Bcen2424_3769, Bcen2424_6523.
- 3-Fluoro-cis,cis-muconate <=> 4-Fluoromuconolactone (R08116, EC 5.5.1.1). Catalysed by muconate cycloisomerase: Bcen2424_3770.
- 4-Fluoromuconolactone <=> 2-Maleylacetate. 4-Fluoromuconolactone + H2O <=> 2-Maleylacetate + Hydrofluoric acid (R08121, EC 3.1.1.45). Catalysed by carboxymethylenebutenolidase: Bcen2424_0276, Bcen2424_3874, Bcen2424_6207, Bcen2424_6771.
- 3-Fluorobenzoate <=> 3-Fluorocyclohexadiene-cis,cis-1,2-diol-1-carboxylate. 3-Fluorobenzoate + NADH + Oxygen + H+ <=> 3-Fluorocyclohexadiene-cis,cis-1,2-diol-1-carboxylate + NAD+ (R08108, EC 1.14.12.10). Catalysed by benzoate/toluate 1,2-dioxygenase subunit alpha: Bcen2424_6524; benzoate/toluate 1,2-dioxygenase subunit beta: Bcen2424_6525; benzoate/toluate 1,2-dioxygenase reductase component: Bcen2424_6526.
- 3-Fluorocyclohexadiene-cis,cis-1,2-diol-1-carboxylate <=> 3-Fluorocatechol. 3-Fluorocyclohexadiene-cis,cis-1,2-diol-1-carboxylate + NAD+ <=> 3-Fluorocatechol + NADH + CO2 + H+ (R08111, EC 1.3.1.25). Catalysed by dihydroxycyclohexadiene carboxylate dehydrogenase: Bcen2424_6527.
- 3-Fluorobenzoate <=> 5-Fluorocyclohexadiene-cis,cis-1,2-diol-1-carboxylate. 3-Fluorobenzoate + NADH + H+ + Oxygen <=> 5-Fluorocyclohexadiene-cis,cis-1,2-diol-1-carboxylate + NAD+ (R08109, EC 1.14.12.10). Catalysed by benzoate/toluate 1,2-dioxygenase subunit alpha: Bcen2424_6524; benzoate/toluate 1,2-dioxygenase subunit beta: Bcen2424_6525; benzoate/toluate 1,2-dioxygenase reductase component: Bcen2424_6526.
- 5-Fluorocyclohexadiene-cis,cis-1,2-diol-1-carboxylate <=> 4-Fluorocatechol. 5-Fluorocyclohexadiene-cis,cis-1,2-diol-1-carboxylate + NAD+ <=> 4-Fluorocatechol + NADH + CO2 + H+ (R08112, EC 1.3.1.25). Catalysed by dihydroxycyclohexadiene carboxylate dehydrogenase: Bcen2424_6527.
- 4-Fluorobenzoate <=> 4-Fluorocyclohexadiene-cis,cis-1,2-diol-1-carboxylate. 4-Fluorobenzoate + NADH + H+ + Oxygen <=> 4-Fluorocyclohexadiene-cis,cis-1,2-diol-1-carboxylate + NAD+ (R08110, EC 1.14.12.10). Catalysed by benzoate/toluate 1,2-dioxygenase subunit alpha: Bcen2424_6524; benzoate/toluate 1,2-dioxygenase subunit beta: Bcen2424_6525; benzoate/toluate 1,2-dioxygenase reductase component: Bcen2424_6526.
- 4-Fluorocyclohexadiene-cis,cis-1,2-diol-1-carboxylate <=> 4-Fluorocatechol. 4-Fluorocyclohexadiene-cis,cis-1,2-diol-1-carboxylate + NAD+ <=> 4-Fluorocatechol + NADH + CO2 + H+ (R08113, EC 1.3.1.25). Catalysed by dihydroxycyclohexadiene carboxylate dehydrogenase: Bcen2424_6527.
- L-Fucose <=> L-Fucono-1,5-lactone. L-Fucose + NAD+ <=> L-Fucono-1,5-lactone + NADH + H+ (R08926, EC 1.1.1.122). Catalysed by D-threo-aldose 1-dehydrogenase: Bcen2424_6070, Bcen2424_6706.
- L-Fucono-1,5-lactone <=> L-Fuconate. L-Fucono-1,5-lactone + H2O <=> L-Fuconate (R10689, EC 3.1.1.120). Catalysed by L-fucono-1,5-lactonase: Bcen2424_5036, Bcen2424_6705.
- L-Fuconate <=> 2-Dehydro-3-deoxy-L-fuconate. L-Fuconate <=> 2-Dehydro-3-deoxy-L-fuconate + H2O (R03688, EC 4.2.1.68). Catalysed by L-fuconate dehydratase: Bcen2424_5041.
- 2-Dehydro-3-deoxy-L-fuconate <=> 2,4-Diketo-3-deoxy-L-fuconate. 2-Dehydro-3-deoxy-L-fuconate + NAD+ <=> 2,4-Diketo-3-deoxy-L-fuconate + NADH + H+ (R10690, EC 1.1.1.434). Catalysed by 2-dehydro-3-deoxy-L-fuconate 4-dehydrogenase: Bcen2424_5043.
- Tetrachlorocatechol <=> Tetrachloro-cis,cis-muconate. Tetrachlorocatechol + Oxygen <=> Tetrachloro-cis,cis-muconate (R09134, EC 1.13.11.1). Catalysed by catechol 1,2-dioxygenase: Bcen2424_3769, Bcen2424_6523.
- 2,3,5-Trichlorodienelactone <=> 2,3,5-Trichloromaleylacetate. 2,3,5-Trichlorodienelactone + H2O <=> 2,3,5-Trichloromaleylacetate (R09136, EC 3.1.1.45). Catalysed by carboxymethylenebutenolidase: Bcen2424_0276, Bcen2424_3874, Bcen2424_6207, Bcen2424_6771.
- 2,3,5-Trichloromaleylacetate <=> 2,4-Dichloro-3-oxoadipate. 2,3,5-Trichloromaleylacetate + 2 NADH + 2 H+ <=> 2,4-Dichloro-3-oxoadipate + 2 NAD+ + Hydrochloric acid (R09137, EC 1.3.1.32). Catalysed by maleylacetate reductase: Bcen2424_3432.
- 2,3,5-Trichloromaleylacetate <=> 2,4-Dichloro-3-oxoadipate. 2,3,5-Trichloromaleylacetate + 2 NADPH + 2 H+ <=> 2,4-Dichloro-3-oxoadipate + 2 NADP+ + Hydrochloric acid (R09138, EC 1.3.1.32). Catalysed by maleylacetate reductase: Bcen2424_3432.
- 3-Chloro-2-methyldienelactone <=> 3-Chloro-2-methylmaleylacetate. 3-Chloro-2-methyldienelactone + H2O <=> 3-Chloro-2-methylmaleylacetate (R09220, EC 3.1.1.45). Catalysed by carboxymethylenebutenolidase: Bcen2424_0276, Bcen2424_3874, Bcen2424_6207, Bcen2424_6771.
- 2-Chloro-5-methyl-cis-dienelactone <=> 2-Chloro-5-methylmaleylacetate. 2-Chloro-5-methyl-cis-dienelactone + H2O <=> 2-Chloro-5-methylmaleylacetate (R09222, EC 3.1.1.45). Catalysed by carboxymethylenebutenolidase: Bcen2424_0276, Bcen2424_3874, Bcen2424_6207, Bcen2424_6771.
- 2-Chloro-5-methylmaleylacetate <=> 5-Methylmaleylacetate. 2-Chloro-5-methylmaleylacetate + NADH + H+ <=> 5-Methylmaleylacetate + NAD+ + Hydrochloric acid (R09223, EC 1.3.1.32). Catalysed by maleylacetate reductase: Bcen2424_3432.
- 5-Methylmaleylacetate <=> 2-Methyl-3-oxoadipate. 5-Methylmaleylacetate + NADH + H+ <=> 2-Methyl-3-oxoadipate + NAD+ (R09224, EC 1.3.1.32). Catalysed by maleylacetate reductase: Bcen2424_3432.
- (4S)-Limonene-1,2-epoxide <=> (1R,2R,4S)-Limonene-1,2-diol. (4S)-Limonene-1,2-epoxide + H2O <=> (1R,2R,4S)-Limonene-1,2-diol (R09387, EC 3.3.2.8). Catalysed by limonene-1,2-epoxide hydrolase: Bcen2424_5375.
- Ethanol <=> Acetaldehyde. Ethanol + Ubiquinone <=> Acetaldehyde + Ubiquinol (R09479, EC 1.1.5.5). Catalysed by alcohol dehydrogenase (quinone), cytochrome c subunit: Bcen2424_4225, Bcen2424_4408, Bcen2424_5193, Bcen2424_6536.
- (R)-Lactate <=> Methylglyoxal. (R)-Lactate <=> Methylglyoxal + H2O (R09796, EC 4.2.1.130). Catalysed by D-lactate dehydratase / protein deglycase: Bcen2424_5831.
- 1D-chiro-Inositol <=> 1-Keto-D-chiro-inositol. 1D-chiro-Inositol + NAD+ <=> 1-Keto-D-chiro-inositol + NADH + H+ (R09951, EC 1.1.1.369). Catalysed by myo-inositol 2-dehydrogenase / D-chiro-inositol 1-dehydrogenase: Bcen2424_1428, Bcen2424_2686.
- 1-Keto-D-chiro-inositol <=> 2,4,6/3,5-Pentahydroxycyclohexanone (R09952, EC 5.3.99.11). Catalysed by 2-keto-myo-inositol isomerase: Bcen2424_2685.
- 5-Androstene-3,17-dione <=> Androstenedione (R09955, EC 5.3.3.1). Catalysed by steroid Delta-isomerase: Bcen2424_5558.
- Methanesulfonic acid <=> Sulfite. Methanesulfonic acid + Reduced FMN + Oxygen <=> FMN + Sulfite + H2O + Formaldehyde (R10206, EC 1.14.14.34, 1.14.14.5). Catalysed by FMN reductase: Bcen2424_5177, Bcen2424_6155; alkanesulfonate monooxygenase: Bcen2424_1562, Bcen2424_3531, Bcen2424_4256, Bcen2424_4433.
- L-Rhamnose <=> L-Rhamnono-1,4-lactone. L-Rhamnose + NADP+ <=> L-Rhamnono-1,4-lactone + NADPH + H+ (R10788, EC 1.1.1.377, 1.1.1.378). Catalysed by L-rhamnose 1-dehydrogenase: Bcen2424_6635.
- L-Rhamnose <=> L-Rhamnono-1,4-lactone. L-Rhamnose + NAD+ <=> L-Rhamnono-1,4-lactone + NADH + H+ (R10995, EC 1.1.1.378). Catalysed by L-rhamnose 1-dehydrogenase: Bcen2424_6635.
- beta-L-Fucopyranose <=> L-Fucono-1,5-lactone. beta-L-Fucopyranose + NADP+ <=> L-Fucono-1,5-lactone + NADPH + H+ (R13105, EC 1.1.1.435). Catalysed by L-fucose dehydrogenase: Bcen2424_5040.
- 3,24-Dioxocholest-4-en-26-oyl-CoA <=> 3-Oxochol-4-en-24-oyl-CoA. 3,24-Dioxocholest-4-en-26-oyl-CoA + CoA <=> 3-Oxochol-4-en-24-oyl-CoA + Propanoyl-CoA (R13467, EC 2.3.1.16). Catalysed by acetyl-CoA acyltransferase: Bcen2424_2719.
- 3,22-Dioxochol-4-en-24-oyl-CoA <=> 3-Oxopregnene-20-carboxyl-CoA. 3,22-Dioxochol-4-en-24-oyl-CoA + CoA <=> 3-Oxopregnene-20-carboxyl-CoA + Acetyl-CoA (R13471, EC 2.3.1.16). Catalysed by acetyl-CoA acyltransferase: Bcen2424_2719.
- 3-[(3aS,4S,5R,7aS)-5-Hydroxy-7a-methyl-1-oxooctahydro-1H-inden-4-yl]-3-oxopropanoyl-CoA <=> (3aS,4S,5R,7aS)-5-Hydroxy-7a-methyl-1-oxooctahydro-1H-indene-4-carboxyl-CoA + Acetyl-CoA. 3-[(3aS,4S,5R,7aS)-5-Hydroxy-7a-methyl-1-oxooctahydro-1H-inden-4-yl]-3-oxopropanoyl-CoA + CoA <=> (3aS,4S,5R,7aS)-5-Hydroxy-7a-methyl-1-oxooctahydro-1H-indene-4-carboxyl-CoA + Acetyl-CoA (R13479, EC 2.3.1.16). Catalysed by acetyl-CoA acyltransferase: Bcen2424_2719.
- 9-Carboxy-6-methyl-3,7-dioxononanoyl-CoA <=> 7-Carboxy-4-methyl-5-oxoheptanoyl-CoA. 9-Carboxy-6-methyl-3,7-dioxononanoyl-CoA + CoA <=> 7-Carboxy-4-methyl-5-oxoheptanoyl-CoA + Acetyl-CoA (R13483, EC 2.3.1.16). Catalysed by acetyl-CoA acyltransferase: Bcen2424_2719.
- Guanidine <=> Carboxyguanidine. ATP + Guanidine + HCO3- <=> ADP + Orthophosphate + Carboxyguanidine (R13626, EC 6.3.4.26). Catalysed by urea/guanidine carboxylase: Bcen2424_5923.

Other genes on the map:
- Bcen2424_5312: RbsD or FucU transport [K02431; EC 5.1.3.29]
- Bcen2424_2121: ferredoxin, 2Fe-2S type, ISC system [K04755]
- Bcen2424_6154: luciferase family protein [K17228; EC 1.14.14.35]
- Bcen2424_5636: vanillin synthase / trans-feruloyl-CoA hydratase [K18383; EC 4.1.2.61]

Modules complete in this genome:
- Pentose phosphate pathway (Pentose phosphate cycle) (M00004)
- Pentose phosphate pathway, oxidative phase, glucose-6P => ribulose-5P (M00006)
- Pentose phosphate pathway, non-oxidative phase, fructose-6P => ribose-5P (M00007)
- Entner-Doudoroff pathway, glucose-6P => glyceraldehyde-3P + pyruvate (M00008)
- Assimilatory sulfate reduction, sulfate => H2S (M00176)
- Homoprotocatechuate degradation, homoprotocatechuate => 2-oxohept-3-enedioate (M00533)
- Benzoate degradation, benzoate => catechol / methylbenzoate => methylcatechol (M00551)
- Nicotinate degradation, nicotinate => fumarate (M00622)
- Anthranilate degradation, anthranilate => catechol (M00637)
- Catechol ortho-cleavage, catechol => 3-oxoadipate (M00568)
- Phosphate acetyltransferase-acetate kinase pathway, acetyl-CoA => acetate (M00579)
- CAM (Crassulacean acid metabolism), dark (M00168)
- Ectoine degradation, ectoine => aspartate (M00919)
- Methylcitrate cycle (M00982)
